AGORA2 Parabacteroides distasonis CL03T12C09, a genome-scale metabolic model of Parabacteroides distasonis CL03T12C09: subsystems with one or two reactions
Reactions are grouped by the subsystem they have in other AGORA2 strains.

Zeatin biosynthesis
- ATP + Dimethylallyl diphosphate + H+ ⇌ Isopentenyladenosine-5-triphosphate + Diphosphate in the cytoplasm. 2-Isopentenyl-diphosphate:ATP delta2-isopentenyltransferase, encoded by WP_005859770.1 or HMPREF1075_RS15255.
- ADP + Dimethylallyl diphosphate + H+ ⇌ Isopnetenyladenosine-5-diphosphate + Diphosphate in the cytoplasm. 2-Isopentenyl-diphosphate:ADP delta2-isopentenyltransferase, encoded by HMPREF1075_RS15255 or WP_005859770.1.

Butanoate metabolism
- (R)-Acetoin + CoA + NAD+ ⇌ Acetaldehyde + Acetyl-CoA + H+ + NADH in the cytoplasm. acetoin dehydrogenase complex (EC 2.3.1.190), encoded by HMPREF1075_RS09525 and HMPREF1075_RS09520 and HMPREF1075_RS09525 and HMPREF1075_RS09510.

Phosphonate and phosphinate metabolism
- (2-Aminoethyl)phosphonate + Pyruvate → L-alanine + Phosphonoacetaldehyde in the cytoplasm. 2 aminoethylphosphonate pyruvate transaminase (EC 2.6.1.37), encoded by HMPREF1075_RS17500.

Ether lipid metabolism
- Acyl coenzyme A + 1-Alkenylglycerophosphocholine ⇌ Choline plasmalogen + CoA + H+ in the cytoplasm. Acyl-CoA:1-O-alk-1-enyl-glycero-3-phosphocholine 2-O-acyltransferase, encoded by kbl [WP_005856664.1].

Tetrahydrobiopterin metabolism
- H2O + H+ + Sepiapterin ⇌ Ammonium + Xanthopterin-B2 in the cytoplasm. Sepiapterin aminohydrolase, encoded by HMPREF1075_RS07800.
- GTP + H2O → 7,8-dihydroneopterin 3-triphosphate(4-) + Formate + H+ in the cytoplasm. GTP Cyclohydrolase I (EC 3.5.4.16), encoded by 999416.3.3739_1.peg.

Stilbene, coumarine and lignin synthesis
- cis-beta-D-Glucosyl-2-hydroxycinnamate + H2O → cis-2-coumarate + D-glucose + H+ in the cytoplasm. Beta-D-Glucosyl-2-Coumarinate Glucohydrolase (EC 3.2.1.21), encoded by HMPREF1075_RS16760 or HMPREF1075_RS15185.

Atrazine degradation
- Biuret + H2O ⇌ Allophanate + Ammonium in the cytoplasm. biuret amidohydrolase, encoded by HMPREF1075_RS09675 or WP_005857695.1.
- Biuret + H2O + H+ ⇌ CO2 + Ammonium + Urea in the cytoplasm. Biuret amidohydrolase, encoded by WP_005857695.1 or HMPREF1075_RS09675.

C5-branched dibasic acid metabolism
- (3S)-Citryl-CoA ⇌ Acetyl-CoA + H+ + Oxaloacetate in the cytoplasm. (3S)-citryl-CoA oxaloacetate-lyase (acetyl-CoA-forming), encoded by WP_009018288.1 or HMPREF1075_RS07355.

Steroid metabolism
- H2O + cholesterol ester ⇌ R total 2 position + cholesterol + H+ in the cytoplasm. cholesterol ester acylhydrolase, encoded by HMPREF1075_RS15365 or HMPREF1075_RS18440 or WP_005861047.1.
- 3beta-hydroxyandrost-5-en-17-one 3-sulfate(1-) + H2O → 3beta-hydroxyandrost-5-en-17-one + H+ + sulfate in the cytoplasm. Steryl-Sulfatase (EC 3.1.6.2), encoded by HMPREF1075_RS18700.

Toluene degradation
- 4-Methylmuconolactone ⇌ 3-Methylmuconolactone in the cytoplasm. 4-Carboxymethyl-4-methylbut-2-en-1,4-olide methylmutase, encoded by purE [WP_005860041.1].

Vitamin C metabolism
- (4R,5S)-4,5,6-trihydroxy-2,3-dioxohexanoate + H2O → CO2 + L-lyxonate in the cytoplasm. 2, 3-Dioxo-L-Gulonate Decarboxylase (L-Lyxonate-Forming) (EC 4.1.1.-), encoded by WP_005856989.1.
- (4R,5S)-4,5,6-trihydroxy-2,3-dioxohexanoate + H2O → CO2 + L-xylonate in the cytoplasm. 2, 3-Dioxo-L-Gulonate Decarboxylase (L-Xylonate-Forming) (EC 4.1.1.-), encoded by WP_005856989.1.

Heparan sulfate degradation
- H2O + Lactulose → D-Fructose + D-Galactose in the cytoplasm. B-galactosidase (Lactulose), encoded by 999416.3.1068_15.peg or 999416.3.3338_12.peg or 999416.3.442_12.peg or 999416.3.910_12.peg.

tRNA Charging
- L-Glutamyl-tRNA(Glu) + H+ + NADPH → L-Glutamate 1-semialdehyde + NADP+ + tRNA (Glu) in the cytoplasm. glutamyl-tRNA reductase (EC 1.2.1.70), no gene assigned.
- ATP + L-glutamate + tRNA (Glu) → AMP + L-Glutamyl-tRNA(Glu) + Diphosphate in the cytoplasm. Glutamyl-tRNA synthetase (EC 6.1.1.17), encoded by HMPREF1075_RS00805.

Nitrogen metabolism
- H2O + NAD+ + Ammonium ⇌ 2 H+ + Hydroxylamine + NADH in the cytoplasm. NADH:hydroxylamine oxidoreductase, encoded by HMPREF1075_RS11245 or WP_005858176.1.

Glycosphingolipid metabolism
- gibberellin A1(1-) + H2O → GA2 + D-Galactose in the cytoplasm. Beta-Galactosidase (EC 3.2.1.23), encoded by WP_005857161.1 or HMPREF1075_RS20195 or HMPREF1075_RS16295 or HMPREF1075_RS05275 or WP_005854644.1 or HMPREF1075_RS16270 or HMPREF1075_RS02200 or WP_036628908.1 or WP_005861728.1 or HMPREF1075_RS16380 or HMPREF1075_RS06075 or WP_005855578.1 or HMPREF1075_RS08295 or HMPREF1075_RS04500.

Bile acid synthesis
- 3a,7a-Dihydroxy-5b-24-oxocholestanoyl-CoA + CoA → chenodeoxycholoyl coenzyme a + Propanoyl-CoA in the cytoplasm. Propanoyl Coenzyme A C-Acyltransferase cytosolic, encoded by HMPREF1075_RS06820 or WP_008772864.1 or HMPREF1075_RS14940 or WP_005854288.1 or HMPREF1075_RS02745 or HMPREF1075_RS03450.
- NAD+ + 5beta-cholestane-3alpha,7alpha,26-triol ⇌ H+ + NADH + 3alpha,7alpha-dihydroxy-5beta-cholestan-26-al in the cytoplasm. Alcohol Dehydrogenase Bile Acid Biosynthesis, encoded by WP_005857849.1.

Naphthalene degradation
- Pyruvate + Salicylaldehyde ⇌ H2O + trans-O-Hydroxybenzylidenepyruvate in the cytoplasm. (3E)-4-(2-hydroxyphenyl)-2-oxobut-3-enoate hydro-lyase, encoded by HMPREF1075_RS06730.

Taurine and hypotaurine metabolism
- L-cysteate(1-) + H+ → CO2 + Taurine in the cytoplasm. 3-Sulfoalanine Carboxy-Lyase (EC 4.1.1.15, 4.1.1.29), encoded by FQN59_RS20600 [WP_005856730.1].
- L-arginine + Taurine ⇌ Ornithine + Taurocyamine in the cytoplasm. L-arginine:taurine amidinotransferase, encoded by fsa [WP_005860406.1] or HMPREF1075_RS16870.

Histone phosphorylation
- Protein serine ⇌ [Protein]-D-serine in the cytoplasm. [Protein]-L-serine epimerase, encoded by WP_005858970.1 or HMPREF1075_RS13245.
- ATP + Protein histidine → ADP + H+ + Protein N-pros-phosphohistidine in the cytoplasm. ATP:protein-L-histidine N(pi)-phosphotransferase, encoded by HMPREF1075_RS15240 or WP_005859763.1.

Limonene and pinene degradation
- cis-2-Methyl-5-isopropylhexa-2,5-dienal + H2O + NAD+ ⇌ cis-2-Methyl-5-isopropylhexa-2,5-dienoic acid + 2 H+ + NADH in the cytoplasm. cis-2-Methyl-5-isopropylhexa-2,5-dienal dehydrogenase, encoded by FQN59_RS09000 [WP_005859941.1] or HMPREF1075_RS15720.
- H2O + NAD+ + trans-2-Methyl-5-isopropylhexa-2,5-dienal ⇌ 2 H+ + NADH + trans-2-Methyl-5-isopropylhexa-2,5-dienoic acid in the cytoplasm. trans-2-Methyl-5-isopropylhexa-2,5-dienal dehydrogenase, encoded by HMPREF1075_RS15720 or FQN59_RS09000 [WP_005859941.1].

Primary amine metabolism
- H2O + N-Methyl-2-oxoglutaramate ⇌ 2-Oxoglutarate + methylammonium in the cytoplasm. N-Methyl-2-oxoglutaramate methylamidohydrolase, encoded by WP_005856209.1.

Chloroalkane and chloroalkene degradation
- Acetaldehyde + CO2 → H+ + 3-oxopropanoate in the cytoplasm. 3-oxopropanoate synthase (EC 4.1.1.-), encoded by WP_005856989.1.

O-glycan degradation
- GT1b + H2O → N-acetylneuraminate + GD1b in the cytoplasm. Sialidase, Cytosol (Neu2), encoded by WP_005857964.1 or HMPREF1075_RS10335 or WP_005860283.1 or WP_005860284.1 or HMPREF1075_RS07180 or HMPREF1075_RS16375 or HMPREF1075_RS10340 or WP_005857963.1 or WP_005857961.1 or HMPREF1075_RS00085.

Oxalate metabolism
- ATP + CoA + H+ + oxalate(2-) ⇌ AMP + oxalyl-CoA + Diphosphate in the cytoplasm. Oxalate:CoA ligase (AMP-forming) (EC 6.2.1.8), encoded by HMPREF1075_RS03245.

Aminophosphonate metabolism
- H2O + Phosphonoacetaldehyde → Acetaldehyde + phosphate in the cytoplasm. phosphonoacetaldehyde hydrolase (EC 3.11.1.1), encoded by HMPREF1075_RS17495 or WP_005860651.1.

Lipoate metabolism
- ATP + Lipoate ⇌ lipoyl-AMP(1-) + Diphosphate in the cytoplasm. RE1944 (EC 2.3.1.65), encoded by HMPREF1075_RS09515.

Isoquinoline alkaloid biosynthesis
- 1,2-Dehydroreticulinium + NADPH ⇌ NADP+ + (R)-Reticuline in the cytoplasm. (R)-reticuline:NADP+ oxidoreductase, encoded by WP_005860594.1 or WP_005857326.1.
- S-Adenosyl-L-methionine + Phospholipid olefinic fatty acid ⇌ S-Adenosyl-L-homocysteine + H+ + Phospholipid methylene fatty acid in the cytoplasm. S-Adenosyl-L-methionine:unsaturated-phospholipid methyltransferase, encoded by HMPREF1075_RS02140.

Carbon fixation in photosynthetic organisms
- H2O + Sedoheptulose 1,7-bisphosphate → phosphate + Sedoheptulose 7-phosphate in the cytoplasm. Sedoheptulose 1,7-bisphosphate 1-phosphohydrolase, encoded by WP_005856662.1 or HMPREF1075_RS08365.

Selenoamino acid metabolism
- Selenophosphate + L-Seryl-tRNA(Sec) → H+ + phosphate + L-Selenocysteinyl-tRNA(Sec) in the cytoplasm. selenocysteine synthase (EC 2.9.1.1), encoded by WP_005860851.1.

D-Arginine and D-ornithine metabolism
- 2,4-Diaminopentanoate + H2O + NAD+ ⇌ 2-Amino-4-oxopentanoate + H+ + NADH + Ammonium in the cytoplasm. D-threo-2,4-diaminopentanoate:NAD+ oxidoreductase (deaminating), encoded by WP_005859329.1.
- 2,4-Diaminopentanoate + H2O + NADP+ ⇌ 2-Amino-4-oxopentanoate + H+ + NADPH + Ammonium in the cytoplasm. D-threo-2,4-diaminopentanoate:NADP+ oxidoreductase(phosphorylating), encoded by WP_005859329.1.

CoA catabolism
- N-[(R)-pantothenoyl]-L-cysteinate + ATP ⇌ N-((R)-4-Phosphopantothenoyl)-L-cysteine + ADP + H+ in the cytoplasm. ATP:Pantothenate 4-Phosphotransferase (EC 2.7.1.33), encoded by WP_005854128.1.